# Cardiolipin Biosynthesis CL(i-14:0/18:2(9Z,11Z)/i-20:0/22:0) (PW244081)

Organism: Homo sapiens
Category: Metabolic

## Reactions among these elements
1. Dihydroxyacetone phosphate + NADH => Glycerol 3-phosphate + NAD; enzyme: Glycerol-3-phosphate dehydrogenase [NAD(+)], cytoplasmic (GPD1)
2. Isotetradecanoyl-CoA + Glycerol 3-phosphate => Coenzyme A + LysoPA(i-14:0/0:0); enzyme: Glycerol-3-phosphate acyltransferase (GPAM)

## Proteins
Glycerol-3-phosphate dehydrogenase [NAD(+)], cytoplasmic (GPD1, P21695); 1-Acyl-sn-glycerol-3-phosphate acyltransferase epsilon (AGPAT5, Q9NUQ2); Phosphatidate cytidylyltransferase 2 (CDS2, O95674); CDP-diacylglycerol--glycerol-3-phosphate 3-phosphatidyltransferase, mitochondrial (PGS1, Q32NB8); Phosphatidylglycerophosphatase and protein-tyrosine phosphatase 1 (PTPMT1, Q8WUK0); Cardiolipin synthase (CRLS1, Q9UJA2); Glycerol-3-phosphate acyltransferase

## Genes in the diagram
GPAM

## Metabolites
(9Z,11Z)-Octadecadienoyl-CoA; CDP-DG(i-14:0/18:2(9Z,11Z)); Coenzyme A; Cytidine monophosphate; Cytidine triphosphate; Dihydroxyacetone phosphate; Glycerol 3-phosphate; Hydrogen Ion; Isotetradecanoyl-CoA; LysoPA(i-14:0/0:0); NAD; NADH; PG(16:0/16:0); Phosphate; Pyrophosphate; Water

## Summary
Cardiolipin (CL) is an important component of the inner mitochondrial membrane where it constitutes about 20% of the total lipid composition. It is essential for the optimal function of numerous enzymes that are involved in mitochondrial energy metabolism (Wikipedia). Cardiolipin biosynthesis occurs mainly in the mitochondria, but there also exists an alternative synthesis route for CDP-diacylglycerol that takes place in the endoplasmic reticulum. This second route may supplement this pathway. All membrane-localized enzymes are coloured dark green in the image. First, dihydroxyacetone phosphate (or glycerone phosphate) from glycolysis is used by the cytosolic enzyme glycerol-3-phosphate dehydrogenase [NAD(+)] to synthesize sn-glycerol 3-phosphate. Second, the mitochondrial outer membrane enzyme glycerol-3-phosphate acyltransferase esterifies an acyl-group to the sn-1 position of sn-glycerol 3-phosphate to form 1-acyl-sn-glycerol 3-phosphate (lysophosphatidic acid or LPA). Third, the enzyme 1-acyl-sn-glycerol-3-phosphate acyltransferase converts LPA into phosphatidic acid (PA or 1,2-diacyl-sn-glycerol 3-phosphate) by esterifying an acyl-group to the sn-2 position of the glycerol backbone. PA is then transferred to the inner mitochondrial membrane to continue cardiolipin synthesis. Fourth, magnesium-dependent phosphatidate cytidylyltransferase catalyzes the conversion of PA into CDP-diacylglycerol. Fifth, CDP-diacylglycerol--glycerol-3-phosphate 3-phosphatidyltransferase synthesizes phosphatidylglycerophosphate (PGP). Sixth, phosphatidylglycerophosphatase and protein-tyrosine phosphatase dephosphorylates PGP to form phosphatidylglycerol (PG). Last, cardiolipin synthase catalyzes the synthesis of cardiolipin by transferring a phosphatidyl group from a second CDP-diacylglycerol to PG. It requires a divalent metal cation cofactor.

## References
PMID 16678169, PMID 21173190, PMID 22409430, PMID 16460752